Cardiolipin Biosynthesis CL(18:1(9Z)/22:5(4Z,7Z,10Z,13Z,16Z)/18:4(6Z,9Z,12Z,15Z)/20:5(5Z,8Z,11Z,14Z,17Z)) (SMP0293443, PW299069)

Organism: Mus musculus
Category: Metabolite Pathway / Metabolic
Propagated by homology from PW217691

Summary:
Cardiolipin (CL) is an important component of the inner mitochondrial membrane where it constitutes about 20% of the total lipid composition. It is essential for the optimal function of numerous enzymes that are involved in mitochondrial energy metabolism (Wikipedia). Cardiolipin biosynthesis occurs mainly in the mitochondria, but there also exists an alternative synthesis route for CDP-diacylglycerol that takes place in the endoplasmic reticulum. This second route may supplement this pathway. All membrane-localized enzymes are coloured dark green in the image. First, dihydroxyacetone phosphate (or glycerone phosphate) from glycolysis is used by the cytosolic enzyme glycerol-3-phosphate dehydrogenase [NAD(+)] to synthesize sn-glycerol 3-phosphate. Second, the mitochondrial outer membrane enzyme glycerol-3-phosphate acyltransferase esterifies an acyl-group to the sn-1 position of sn-glycerol 3-phosphate to form 1-acyl-sn-glycerol 3-phosphate (lysophosphatidic acid or LPA). Third, the enzyme 1-acyl-sn-glycerol-3-phosphate acyltransferase converts LPA into phosphatidic acid (PA or 1,2-diacyl-sn-glycerol 3-phosphate) by esterifying an acyl-group to the sn-2 position of the glycerol backbone. PA is then transferred to the inner mitochondrial membrane to continue cardiolipin synthesis. Fourth, magnesium-dependent phosphatidate cytidylyltransferase catalyzes the conversion of PA into CDP-diacylglycerol. Fifth, CDP-diacylglycerol--glycerol-3-phosphate 3-phosphatidyltransferase synthesizes phosphatidylglycerophosphate (PGP). Sixth, phosphatidylglycerophosphatase and protein-tyrosine phosphatase dephosphorylates PGP to form phosphatidylglycerol (PG). Last, cardiolipin synthase catalyzes the synthesis of cardiolipin by transferring a phosphatidyl group from a second CDP-diacylglycerol to PG. It requires a divalent metal cation cofactor.

Reactions among these elements:
1. Dihydroxyacetone phosphate + NADH => Glycerol 3-phosphate + NAD; catalysed by Glycerol-3-phosphate dehydrogenase [NAD(+)], cytoplasmic (Gpd1)
2. Oleoyl-CoA + Glycerol 3-phosphate => Coenzyme A + LysoPA(18:1(9Z)/0:0); catalysed by Glycerol-3-phosphate acyltransferase (Gpam), glycerol-3-phosphate acyltransferase
3. LysoPA(18:1(9Z)/0:0) + Osbondoyl-CoA => PA(18:1(9Z)/22:5(4Z,7Z,10Z,13Z,16Z)) + Coenzyme A; catalysed by 1-Acyl-sn-glycerol-3-phosphate acyltransferase epsilon (Agpat5)
4. Cytidine triphosphate + PA(18:1(9Z)/22:5(4Z,7Z,10Z,13Z,16Z)) => Pyrophosphate + CDP-DG(18:1(9Z)/22:5(4Z,7Z,10Z,13Z,16Z)); catalysed by Phosphatidate cytidylyltransferase 2 (Cds2)
5. CDP-DG(18:1(9Z)/22:5(4Z,7Z,10Z,13Z,16Z)) + Glycerol 3-phosphate => PGP(18:1(9Z)/22:5(4Z,7Z,10Z,13Z,16Z)) + Cytidine monophosphate; catalysed by CDP-diacylglycerol--glycerol-3-phosphate 3-phosphatidyltransferase, mitochondrial (Pgs1)

Proteins:
Glycerol-3-phosphate dehydrogenase [NAD(+)], cytoplasmic (Gpd1, P13707); Glycerol-3-phosphate dehydrogenase [NAD(+)], cytoplasmic (Gpd1, Q5DTS5); 1-Acyl-sn-glycerol-3-phosphate acyltransferase epsilon (Agpat5, Q9D1E8); 1-acyl-sn-glycerol-3-phosphate acyltransferase epsilon (Agpat5, Q8CGN6); Phosphatidate cytidylyltransferase 2 (Cds2, Q99L43); Phosphatidate cytidylyltransferase 2 (Cds2, Q6NSU1); CDP-diacylglycerol--glycerol-3-phosphate 3-phosphatidyltransferase, mitochondrial (Pgs1, Q8BHF7); CDP-diacylglycerol--glycerol-3-phosphate 3-phosphatidyltransferase, mitochondrial (Pgs1, Q8R4R7); Phosphatidylglycerophosphatase and protein-tyrosine phosphatase 1 (Ptpmt1, Q66GT5); Phosphatidylglycerophosphatase and protein-tyrosine phosphatase 1 (Ptpmt1, Q9D622); Glycerol-3-phosphate acyltransferase; Cardiolipin synthase

Genes in the diagram:
Gpam, Crls1

Metabolites:
CDP-DG(18:1(9Z)/22:5(4Z,7Z,10Z,13Z,16Z)); Coenzyme A; Cytidine monophosphate; Cytidine triphosphate; Dihydroxyacetone phosphate; Glycerol 3-phosphate; Hydrogen Ion; LysoPA(18:1(9Z)/0:0); NAD; NADH; Oleoyl-CoA; Osbondoyl-CoA; PA(18:1(9Z)/22:5(4Z,7Z,10Z,13Z,16Z)); PG(16:0/16:0); PGP(18:1(9Z)/22:5(4Z,7Z,10Z,13Z,16Z)); Phosphate; Pyrophosphate; Water

References:
PMID 3027100, PMID 3755721, PMID 3015943, PMID 1721057, PMID 16682971, PMID 16141072